A KEGG organism pathway
Organism: Escherichia coli O17:K52:H18 UMN026 (ExPEC) (Prokaryotes > Bacteria > Enterobacteria > Escherichia)
Derived from the reference map by orthology, which does not show that the pathway is active here.

Reaction sequence 1
Step 1: beta-D-Glucose 6-phosphate => D-Glucono-1,5-lactone 6-phosphate. beta-D-Glucose 6-phosphate + NADP+ <=> D-Glucono-1,5-lactone 6-phosphate + NADPH + H+ (R02736, EC 1.1.1.363, 1.1.1.49). Catalysed by glucose-6-phosphate 1-dehydrogenase: zwf (ECUMN_2149). Alternatively: beta-D-Glucose 6-phosphate + NAD+ <=> D-Glucono-1,5-lactone 6-phosphate + NADH + H+ (R10907, EC 1.1.1.363). Catalysed by glucose-6-phosphate 1-dehydrogenase: zwf.
Step 2: D-Glucono-1,5-lactone 6-phosphate => 6-Phospho-D-gluconate. D-Glucono-1,5-lactone 6-phosphate + H2O <=> 6-Phospho-D-gluconate (R02035, EC 3.1.1.31). Catalysed by 6-phosphogluconolactonase: pgl (ECUMN_0852).
Step 3: 6-Phospho-D-gluconate => D-Ribulose 5-phosphate. 6-Phospho-D-gluconate + NADP+ <=> D-Ribulose 5-phosphate + CO2 + NADPH + H+ (R01528, EC 1.1.1.44). Catalysed by 6-phosphogluconate dehydrogenase: gnd (ECUMN_2371). Alternatively: 6-Phospho-D-gluconate + NAD+ <=> D-Ribulose 5-phosphate + CO2 + NADH + H+ (R10221, EC 1.1.1.343). Catalysed by 6-phosphogluconate dehydrogenase: gnd.
Step 4: D-Ribulose 5-phosphate <=> D-Xylulose 5-phosphate (R01529, EC 5.1.3.1). Catalysed by ribulose-phosphate 3-epimerase: rpe (ECUMN_3844).
Step 5: From the product of step 3: D-Ribulose 5-phosphate <=> D-Ribose 5-phosphate. D-Ribose 5-phosphate <=> D-Ribulose 5-phosphate (R01056, EC 5.3.1.6). Catalysed by ribose 5-phosphate isomerase A: rpiA (ECUMN_3255); ribose 5-phosphate isomerase B: ECUMN_4621.
Step 6: D-Ribose 5-phosphate + D-Xylulose 5-phosphate <=> Sedoheptulose 7-phosphate + D-Glyceraldehyde 3-phosphate. Sedoheptulose 7-phosphate + D-Glyceraldehyde 3-phosphate <=> D-Ribose 5-phosphate + D-Xylulose 5-phosphate (R01641, EC 2.2.1.1). Catalysed by transketolase: tktB (ECUMN_2777), tktA (ECUMN_3285).
Step 7: Sedoheptulose 7-phosphate + D-Glyceraldehyde 3-phosphate <=> D-Erythrose 4-phosphate + D-Fructose 6-phosphate (R08575, EC 2.2.1.2). Catalysed by transaldolase: talB (ECUMN_0009), talA (ECUMN_2776).
Step 8: D-Erythrose 4-phosphate + D-Xylulose 5-phosphate <=> D-Fructose 6-phosphate + D-Glyceraldehyde 3-phosphate. D-Fructose 6-phosphate + D-Glyceraldehyde 3-phosphate <=> D-Erythrose 4-phosphate + D-Xylulose 5-phosphate (R01067, EC 2.2.1.1). Catalysed by transketolase: tktB, tktA.
Step 9: D-Fructose 6-phosphate <=> alpha-D-Glucose 6-phosphate. alpha-D-Glucose 6-phosphate <=> D-Fructose 6-phosphate (R13199, EC 5.3.1.9). Catalysed by glucose-6-phosphate isomerase: pgi (ECUMN_4558); glucose-6-phosphate isomerase, archaeal: ECUMN_2965.
Step 10: alpha-D-Glucose 6-phosphate <=> beta-D-Glucose 6-phosphate (R02739, EC 5.3.1.9). Catalysed by glucose-6-phosphate isomerase: pgi; glucose-6-phosphate isomerase, archaeal: ECUMN_2965.

Reaction sequence 2
Step 1: alpha-D-Glucose => alpha-D-Glucose 6-phosphate. ATP + alpha-D-Glucose <=> ADP + alpha-D-Glucose 6-phosphate (R01786, EC 2.7.1.2). Catalysed by glucokinase: glk (ECUMN_2718).
Step 2: alpha-D-Glucose 6-phosphate <=> D-Fructose 6-phosphate. Reaction R13199 (pgi, ECUMN_2965), as in step 9 of reaction sequence 1.
Step 3: D-Fructose 6-phosphate => D-Fructose 1,6-bisphosphate. ATP + D-Fructose 6-phosphate <=> ADP + D-Fructose 1,6-bisphosphate (R00756, EC 2.7.1.11). Catalysed by 6-phosphofructokinase 1: pfkA (ECUMN_4444); 6-phosphofructokinase 2: pfkB (ECUMN_2012).
Step 4: D-Fructose 1,6-bisphosphate <=> Glycerone phosphate + D-Glyceraldehyde 3-phosphate (R01068, EC 4.1.2.13). Catalysed by fructose-bisphosphate aldolase, class II: fbaA (ECUMN_3270); fructose-bisphosphate aldolase, class I: fbaB (ECUMN_2429).
Step 5: Glycerone phosphate <=> D-Glyceraldehyde 3-phosphate. D-Glyceraldehyde 3-phosphate <=> Glycerone phosphate (R01015, EC 5.3.1.1). Catalysed by triosephosphate isomerase (TIM): tpiA (ECUMN_4447).
Step 6: D-Glyceraldehyde 3-phosphate <=> 3-Phospho-D-glyceroyl phosphate. D-Glyceraldehyde 3-phosphate + Orthophosphate + NAD+ <=> 3-Phospho-D-glyceroyl phosphate + NADH + H+ (R01061, EC 1.2.1.12). Catalysed by glyceraldehyde 3-phosphate dehydrogenase (phosphorylating): gapC (ECUMN_1664), gapA (ECUMN_2068).
Step 7: 3-Phospho-D-glyceroyl phosphate <=> 3-Phospho-D-glycerate. ATP + 3-Phospho-D-glycerate <=> ADP + 3-Phospho-D-glyceroyl phosphate (R01512, EC 2.7.2.3). Catalysed by phosphoglycerate kinase: pgk (ECUMN_3271).
Step 8: 3-Phospho-D-glycerate <=> 2-Phospho-D-glycerate. 2-Phospho-D-glycerate <=> 3-Phospho-D-glycerate (R01518, EC 5.4.2.11, 5.4.2.12). Catalysed by 2,3-bisphosphoglycerate-dependent phosphoglycerate mutase: gpmA (ECUMN_0839); 2,3-bisphosphoglycerate-independent phosphoglycerate mutase: gpmI (ECUMN_4129); 2,3-bisphosphoglycerate-dependent phosphoglycerate mutase: ytjC (ECUMN_5026).
Step 9: 2-Phospho-D-glycerate <=> Phosphoenolpyruvate. 2-Phospho-D-glycerate <=> Phosphoenolpyruvate + H2O (R00658, EC 4.2.1.11). Catalysed by enolase 1/2/3: eno (ECUMN_3110).
Step 10: Phosphoenolpyruvate => Pyruvate. ATP + Pyruvate <=> ADP + Phosphoenolpyruvate (R00200, EC 2.7.1.40). Catalysed by pyruvate kinase: pykF (ECUMN_1965), pykA (ECUMN_2152).

Reaction sequence 3
Step 1: Acetyl-CoA + Oxaloacetate <=> Citrate. Citrate + CoA <=> Acetyl-CoA + H2O + Oxaloacetate (R00351, EC 2.3.3.1, 2.3.3.5). Catalysed by citrate synthase: gltA (ECUMN_0798); 2-methylcitrate synthase: prpC (ECUMN_0376).
Step 2: Citrate => Isocitrate. Citrate <=> cis-Aconitate + H2O (R01325, EC 4.2.1.3). Catalysed by aconitate hydratase 2 / 2-methylisocitrate dehydratase: acnB (ECUMN_0115); aconitate hydratase A / 2-methylisocitrate dehydratase: acnA (ECUMN_1578). Then: Isocitrate <=> cis-Aconitate + H2O (R01900, EC 4.2.1.3). Catalysed by aconitate hydratase 2 / 2-methylisocitrate dehydratase: acnB; aconitate hydratase A / 2-methylisocitrate dehydratase: acnA. Alternatively: Citrate <=> Isocitrate (R01324, EC 4.2.1.3). Catalysed by aconitate hydratase 2 / 2-methylisocitrate dehydratase: acnB; aconitate hydratase A / 2-methylisocitrate dehydratase: acnA.
Step 3: Isocitrate => 2-Oxoglutarate. Isocitrate + NADP+ <=> Oxalosuccinate + NADPH + H+ (R01899, EC 1.1.1.42). Catalysed by isocitrate dehydrogenase: icd (ECUMN_1380). Then: Oxalosuccinate <=> 2-Oxoglutarate + CO2 (R00268, EC 1.1.1.42). Catalysed by isocitrate dehydrogenase: icd. Alternatively: Isocitrate + NADP+ <=> 2-Oxoglutarate + CO2 + NADPH + H+ (R00267, EC 1.1.1.42). Catalysed by isocitrate dehydrogenase: icd.
Step 4: 2-Oxoglutarate + Enzyme N6-(lipoyl)lysine => [Dihydrolipoyllysine-residue succinyltransferase] S-succinyldihydrolipoyllysine. 2-Oxoglutarate + Thiamin diphosphate <=> 3-Carboxy-1-hydroxypropyl-ThPP + CO2 (R00621, EC 1.2.4.2). Catalysed by 2-oxoglutarate dehydrogenase E1 component: sucA (ECUMN_0803). Then: 3-Carboxy-1-hydroxypropyl-ThPP + Enzyme N6-(lipoyl)lysine <=> [Dihydrolipoyllysine-residue succinyltransferase] S-succinyldihydrolipoyllysine + Thiamin diphosphate (R03316, EC 1.2.4.2). Catalysed by 2-oxoglutarate dehydrogenase E1 component: sucA. Alternatively: 2-Oxoglutarate + Enzyme N6-(lipoyl)lysine <=> [Dihydrolipoyllysine-residue succinyltransferase] S-succinyldihydrolipoyllysine + CO2 (R01700, EC 1.2.4.2). Catalysed by 2-oxoglutarate dehydrogenase E1 component: sucA.
Step 5: [Dihydrolipoyllysine-residue succinyltransferase] S-succinyldihydrolipoyllysine => Succinyl-CoA + Enzyme N6-(dihydrolipoyl)lysine. Succinyl-CoA + Enzyme N6-(dihydrolipoyl)lysine <=> CoA + [Dihydrolipoyllysine-residue succinyltransferase] S-succinyldihydrolipoyllysine (R02570, EC 2.3.1.61). Catalysed by 2-oxoglutarate dehydrogenase E2 component (dihydrolipoamide succinyltransferase): sucB (ECUMN_0804).
Step 6: Enzyme N6-(dihydrolipoyl)lysine => Enzyme N6-(lipoyl)lysine. Enzyme N6-(dihydrolipoyl)lysine + NAD+ <=> Enzyme N6-(lipoyl)lysine + NADH + H+ (R07618, EC 1.8.1.4). Catalysed by dihydrolipoyl dehydrogenase: lpd (ECUMN_0113).
Step 7: Succinyl-CoA <=> Succinate. ATP + Succinate + CoA <=> ADP + Orthophosphate + Succinyl-CoA (R00405, EC 6.2.1.5). Catalysed by succinyl-CoA synthetase alpha subunit: sucD (ECUMN_0806); succinyl-CoA synthetase beta subunit: sucC (ECUMN_0805).
Step 8: Succinate <=> Fumarate. Quinone + Succinate <=> Hydroquinone + Fumarate (R02164, EC 1.3.5.1). Catalysed by succinate dehydrogenase flavoprotein subunit: sdhA (ECUMN_0801); succinate dehydrogenase iron-sulfur subunit: sdhB (ECUMN_0802); succinate dehydrogenase cytochrome b subunit: sdhC (ECUMN_0799); succinate dehydrogenase membrane anchor subunit: sdhD (ECUMN_0800); succinate dehydrogenase flavoprotein subunit: frdA (ECUMN_4690); succinate dehydrogenase iron-sulfur subunit: frdB (ECUMN_4689); succinate dehydrogenase subunit C: frdC (ECUMN_4688); succinate dehydrogenase subunit D: frdD (ECUMN_4687).
Step 9: Fumarate <=> (S)-Malate. (S)-Malate <=> Fumarate + H2O (R01082, EC 4.2.1.2). Catalysed by fumarate hydratase, class I: ECUMN_0810, fumA (ECUMN_1901), fumB (ECUMN_4654); fumarate hydratase, class II: fumC (ECUMN_1900).
Step 10: (S)-Malate => Oxaloacetate. (S)-Malate + NAD+ <=> Oxaloacetate + NADH + H+ (R00342, EC 1.1.1.37). Catalysed by malate dehydrogenase: mdh (ECUMN_3710). Alternatively: (S)-Malate + Quinone <=> Oxaloacetate + Hydroquinone (R00361, EC 1.1.5.4). Catalysed by malate dehydrogenase (quinone): mqo (ECUMN_2546).

Reaction sequence 4 (genes listed for only part of it)
Step 1: Oxaloacetate + Propanoyl-CoA <=> 2-Methylcitrate. 2-Methylcitrate + CoA <=> Propanoyl-CoA + Oxaloacetate + H2O (R00931, EC 2.3.3.5). Catalysed by 2-methylcitrate synthase: prpC.
Step 2: 2-Methylcitrate => 2-Methyl-trans-aconitate. Reaction R11263. No gene is listed for this step.
Step 3: 2-Methyl-trans-aconitate => (Z)-But-2-ene-1,2,3-tricarboxylate. Reaction R11264. No gene is listed for this step.
Alternative to steps 2-3: 2-Methylcitrate => (Z)-But-2-ene-1,2,3-tricarboxylate. 2-Methylcitrate <=> (Z)-But-2-ene-1,2,3-tricarboxylate + H2O (R04424, EC 4.2.1.79). Catalysed by 2-methylcitrate dehydratase: prpD (ECUMN_0377).
Step 4: (Z)-But-2-ene-1,2,3-tricarboxylate <=> (2S,3R)-3-Hydroxybutane-1,2,3-tricarboxylate. (2S,3R)-3-Hydroxybutane-1,2,3-tricarboxylate <=> (Z)-But-2-ene-1,2,3-tricarboxylate + H2O (R04425, EC 4.2.1.99). Catalysed by aconitate hydratase 2 / 2-methylisocitrate dehydratase: acnB; aconitate hydratase A / 2-methylisocitrate dehydratase: acnA.
Step 5: (2S,3R)-3-Hydroxybutane-1,2,3-tricarboxylate <=> Succinate. (2S,3R)-3-Hydroxybutane-1,2,3-tricarboxylate <=> Pyruvate + Succinate (R00409, EC 4.1.3.30). Catalysed by isocitrate/methylisocitrate lyase: aceA (ECUMN_4541); methylisocitrate lyase: prpB (ECUMN_0375).
Step 6: Succinate <=> Fumarate. Reaction R02164 (sdhA, sdhB, sdhC, sdhD, frdA, frdB, frdC, frdD), as in step 8 of reaction sequence 3.
Step 7: Fumarate <=> (S)-Malate. Reaction R01082 (ECUMN_0810, fumA, fumB, fumC), as in step 9 of reaction sequence 3.
Step 8: (S)-Malate => Oxaloacetate. Reaction R00342 (mdh), as in step 10 of reaction sequence 3. Alternatively: Reaction R00361 (mqo), as in step 10 of reaction sequence 3.

Reaction sequence 5
Step 1: D-Ribulose 5-phosphate + Formaldehyde <=> D-arabino-Hex-3-ulose 6-phosphate (R05338, EC 4.1.2.43). Catalysed by 3-hexulose-6-phosphate synthase: ECUMN_2963.
Step 2: D-arabino-Hex-3-ulose 6-phosphate <=> D-Fructose 6-phosphate (R05339, EC 5.3.1.27). Catalysed by 6-phospho-3-hexuloisomerase: ECUMN_2964.
Step 3: D-Fructose 6-phosphate => D-Fructose 1,6-bisphosphate. Reaction R00756 (pfkA, pfkB), as in step 3 of reaction sequence 2.
Step 4: D-Fructose 1,6-bisphosphate <=> D-Glyceraldehyde 3-phosphate. Reaction R01068 (fbaA, fbaB), as in step 4 of reaction sequence 2.

Reaction sequence 6
Step 1: Acetyl-CoA + Oxaloacetate <=> Citrate. Reaction R00351 (gltA, prpC), as in step 1 of reaction sequence 3.
Step 2: Citrate => cis-Aconitate. Reaction R01325 (acnB, acnA), as in step 2 of reaction sequence 3.
Step 3: cis-Aconitate => Isocitrate. Reaction R01900 (acnB, acnA), as in step 2 of reaction sequence 3.
Step 4: Isocitrate => Glyoxylate. Isocitrate <=> Succinate + Glyoxylate (R00479, EC 4.1.3.1). Catalysed by isocitrate/methylisocitrate lyase: aceA.
Step 5: Acetyl-CoA + Glyoxylate <=> (S)-Malate. (S)-Malate + CoA <=> Acetyl-CoA + H2O + Glyoxylate (R00472, EC 2.3.3.9). Catalysed by malate synthase: glcB (ECUMN_3451), aceB (ECUMN_4540).
Step 6: (S)-Malate <=> Oxaloacetate. Reaction R00342 (mdh), as in step 10 of reaction sequence 3.

Reaction sequence 7
Step 1: beta-D-Glucose 6-phosphate => D-Glucono-1,5-lactone 6-phosphate. Reaction R02736 (zwf), as in step 1 of reaction sequence 1.
Step 2: D-Glucono-1,5-lactone 6-phosphate => 6-Phospho-D-gluconate. Reaction R02035 (pgl), as in step 2 of reaction sequence 1.
Step 3: 6-Phospho-D-gluconate => 2-Dehydro-3-deoxy-6-phospho-D-gluconate. 6-Phospho-D-gluconate <=> 2-Dehydro-3-deoxy-6-phospho-D-gluconate + H2O (R02036, EC 4.2.1.12). Catalysed by phosphogluconate dehydratase: edd (ECUMN_2148).
Step 4: 2-Dehydro-3-deoxy-6-phospho-D-gluconate <=> D-Glyceraldehyde 3-phosphate + Pyruvate (R05605, EC 4.1.2.14). Catalysed by 2-dehydro-3-deoxyphosphogluconate aldolase / (4S)-4-hydroxy-2-oxoglutarate aldolase: eda (ECUMN_2147).

Reaction sequence 8
Step 1: Glycine + Lipoylprotein <=> [Protein]-S8-aminomethyldihydrolipoyllysine + CO2 (R03425, EC 1.4.4.2). Catalysed by glycine cleavage system P protein (glycine dehydrogenase): gcvP (ECUMN_3244).
Step 2: [Protein]-S8-aminomethyldihydrolipoyllysine + Tetrahydrofolate <=> Dihydrolipoylprotein + 5,10-Methylenetetrahydrofolate + Ammonia (R04125, EC 2.1.2.10). Catalysed by glycine cleavage system T protein (aminomethyltransferase): gcvT (ECUMN_3246).
Step 3: Dihydrolipoylprotein => Lipoylprotein. Dihydrolipoylprotein + NAD+ <=> Lipoylprotein + NADH + H+ (R03815, EC 1.8.1.4). Catalysed by dihydrolipoyl dehydrogenase: lpd.
Step 4: From the substrate of step 2: Glycine + Tetrahydrofolate => Ammonia + 5,10-Methylenetetrahydrofolate. Glycine + Tetrahydrofolate + NAD+ <=> 5,10-Methylenetetrahydrofolate + Ammonia + CO2 + NADH + H+ (R01221, EC 1.4.1.27). Catalysed by glycine cleavage system P protein (glycine dehydrogenase): gcvP; dihydrolipoyl dehydrogenase: lpd; glycine cleavage system T protein (aminomethyltransferase): gcvT; glycine cleavage system H protein: gcvH (ECUMN_3245).

Reaction sequence 9
Step 1: 3-Phospho-D-glycerate => 3-Phosphonooxypyruvate. 3-Phospho-D-glycerate + NAD+ <=> 3-Phosphonooxypyruvate + NADH + H+ (R01513, EC 1.1.1.95). Catalysed by D-3-phosphoglycerate dehydrogenase / 2-oxoglutarate reductase: serA (ECUMN_3254).
Step 2: 3-Phosphonooxypyruvate => O-Phospho-L-serine. O-Phospho-L-serine + 2-Oxoglutarate <=> 3-Phosphonooxypyruvate + L-Glutamate (R04173, EC 2.6.1.52). Catalysed by phosphoserine aminotransferase: serC (ECUMN_1100).
Step 3: O-Phospho-L-serine => L-Serine. O-Phospho-L-serine + H2O <=> L-Serine + Orthophosphate (R00582, EC 3.1.3.3). Catalysed by phosphoserine phosphatase: serB (ECUMN_5012).

Reaction sequence 10
Step 1: Pyruvate + Thiamin diphosphate => 2-(alpha-Hydroxyethyl)thiamine diphosphate. Pyruvate + Thiamin diphosphate <=> 2-(alpha-Hydroxyethyl)thiamine diphosphate + CO2 (R00014, EC 1.2.4.1). Catalysed by pyruvate dehydrogenase E1 component: aceE (ECUMN_0111).
Step 2: 2-(alpha-Hydroxyethyl)thiamine diphosphate + Enzyme N6-(lipoyl)lysine <=> [Dihydrolipoyllysine-residue acetyltransferase] S-acetyldihydrolipoyllysine + Thiamin diphosphate (R03270, EC 1.2.4.1). Catalysed by pyruvate dehydrogenase E1 component: aceE.
Step 3: [Dihydrolipoyllysine-residue acetyltransferase] S-acetyldihydrolipoyllysine => Acetyl-CoA + Enzyme N6-(dihydrolipoyl)lysine. Acetyl-CoA + Enzyme N6-(dihydrolipoyl)lysine <=> CoA + [Dihydrolipoyllysine-residue acetyltransferase] S-acetyldihydrolipoyllysine (R02569, EC 2.3.1.12). Catalysed by pyruvate dehydrogenase E2 component (dihydrolipoyllysine-residue acetyltransferase): aceF (ECUMN_0112).
Alternative to steps 1-3: Pyruvate => Acetyl-CoA. Pyruvate + CoA + NAD+ <=> Acetyl-CoA + CO2 + NADH + H+ (R00209, EC 1.2.1.104). Catalysed by pyruvate dehydrogenase E1 component: aceE; dihydrolipoyl dehydrogenase: lpd; pyruvate dehydrogenase E2 component (dihydrolipoyllysine-residue acetyltransferase): aceF. Alternatively: 2 Reduced ferredoxin + Acetyl-CoA + CO2 + 2 H+ <=> 2 Oxidized ferredoxin + Pyruvate + CoA (R01196, EC 1.2.7.1). Catalysed by pyruvate-ferredoxin/flavodoxin oxidoreductase: ydbK (ECUMN_1644). Alternatively: Pyruvate + CoA + Oxidized flavodoxin <=> Acetyl-CoA + CO2 + Reduced flavodoxin (R10866, EC 1.2.8.1). Catalysed by pyruvate-ferredoxin/flavodoxin oxidoreductase: ydbK.
Step 4: Enzyme N6-(dihydrolipoyl)lysine => Enzyme N6-(lipoyl)lysine. Reaction R07618 (lpd), as in step 6 of reaction sequence 3.

Reaction sequence 11
Step 1: L-Serine => O-Acetyl-L-serine. L-Serine + Acetyl-CoA <=> O-Acetyl-L-serine + CoA (R00586, EC 2.3.1.30). Catalysed by serine O-acetyltransferase: cysE (ECUMN_4124).
Step 2: O-Acetyl-L-serine + Hydrogen sulfide => L-Cysteine. O-Acetyl-L-serine + Hydrogen sulfide <=> L-Cysteine + Acetate (R00897, EC 2.5.1.47). Catalysed by cysteine synthase: cysK (ECUMN_2736).

Reaction sequence 12
Step 1: Acetyl-CoA <=> Acetyl phosphate. Acetyl-CoA + Orthophosphate <=> CoA + Acetyl phosphate (R00230, EC 2.3.1.8). Catalysed by phosphate acetyltransferase: pta (ECUMN_2636).
Step 2: Acetyl phosphate <=> Acetate. ATP + Acetate <=> ADP + Acetyl phosphate (R00315, EC 2.7.2.1). Catalysed by acetate kinase: ackA (ECUMN_2635).

Reaction sequence 13 (genes listed for only part of it)
Step 1: CO2 + D-Ribulose 1,5-bisphosphate => 3-Phospho-D-glycerate. Reaction R00024. No gene is listed for this step.
Step 2: 3-Phospho-D-glycerate <=> 3-Phospho-D-glyceroyl phosphate. Reaction R01512 (pgk), as in step 7 of reaction sequence 2.
Step 3: 3-Phospho-D-glyceroyl phosphate <=> D-Glyceraldehyde 3-phosphate. Reaction R01061 (gapC, gapA), as in step 6 of reaction sequence 2.
Step 4: D-Glyceraldehyde 3-phosphate <=> Glycerone phosphate. Reaction R01015 (tpiA), as in step 5 of reaction sequence 2.
Step 5: D-Glyceraldehyde 3-phosphate + Glycerone phosphate <=> D-Fructose 1,6-bisphosphate. Reaction R01068 (fbaA, fbaB), as in step 4 of reaction sequence 2.
Step 6: D-Fructose 1,6-bisphosphate => D-Fructose 6-phosphate. D-Fructose 1,6-bisphosphate + H2O <=> D-Fructose 6-phosphate + Orthophosphate (R00762, EC 3.1.3.11). Catalysed by fructose-1,6-bisphosphatase II: yggF (ECUMN_3280), glpX (ECUMN_4453); fructose-1,6-bisphosphatase I: fbp (ECUMN_4765).
Step 7: D-Fructose 6-phosphate + D-Glyceraldehyde 3-phosphate <=> D-Erythrose 4-phosphate + D-Xylulose 5-phosphate. Reaction R01067 (tktB, tktA), as in step 8 of reaction sequence 1.
Step 8: D-Erythrose 4-phosphate + Glycerone phosphate => Sedoheptulose 1,7-bisphosphate. Sedoheptulose 1,7-bisphosphate <=> Glycerone phosphate + D-Erythrose 4-phosphate (R01829, EC 4.1.2.13). Catalysed by fructose-bisphosphate aldolase, class II: fbaA; fructose-bisphosphate aldolase, class I: fbaB.
Step 9: From the product of step 7: D-Erythrose 4-phosphate + D-Fructose 6-phosphate <=> Sedoheptulose 7-phosphate + D-Glyceraldehyde 3-phosphate. Reaction R08575 (talB, talA), as in step 7 of reaction sequence 1.
Step 10: From the product of step 8: Sedoheptulose 1,7-bisphosphate => Sedoheptulose 7-phosphate. Reaction R01845. No gene is listed for this step.
Step 11: Sedoheptulose 7-phosphate + D-Glyceraldehyde 3-phosphate <=> D-Ribose 5-phosphate + D-Xylulose 5-phosphate. Reaction R01641 (tktB, tktA), as in step 6 of reaction sequence 1.
Step 12: D-Ribose 5-phosphate <=> D-Ribulose 5-phosphate. Reaction R01056 (rpiA, ECUMN_4621), as in step 5 of reaction sequence 1.
Step 13: From the product of step 11: D-Xylulose 5-phosphate <=> D-Ribulose 5-phosphate. Reaction R01529 (rpe), as in step 4 of reaction sequence 1.
Step 14: D-Ribulose 5-phosphate => D-Ribulose 1,5-bisphosphate. ATP + D-Ribulose 5-phosphate <=> ADP + D-Ribulose 1,5-bisphosphate (R01523, EC 2.7.1.19). Catalysed by phosphoribulokinase: prkB (ECUMN_3817).

Reaction sequence 14 (genes listed for only part of it)
Step 1: Acetyl-CoA <=> Pyruvate. Reaction R01196 (ydbK), as in the alternative to steps 1-3 of reaction sequence 10. Alternatively: Reaction R10866 (ydbK), as in the alternative to steps 1-3 of reaction sequence 10.
Step 2: Pyruvate => Phosphoenolpyruvate. ATP + Pyruvate + H2O <=> AMP + Phosphoenolpyruvate + Orthophosphate (R00199, EC 2.7.9.2). Catalysed by pyruvate, water dikinase: pps (ECUMN_1992).
Step 3: Phosphoenolpyruvate => Oxaloacetate. Orthophosphate + Oxaloacetate <=> H2O + Phosphoenolpyruvate + CO2 (R00345, EC 4.1.1.31). Catalysed by phosphoenolpyruvate carboxylase: ppc (ECUMN_4487).
Step 4: Oxaloacetate <=> (S)-Malate. Reaction R00342 (mdh), as in step 10 of reaction sequence 3.
Step 5: (S)-Malate <=> Fumarate. Reaction R01082 (ECUMN_0810, fumA, fumB, fumC), as in step 9 of reaction sequence 3.
Step 6: Fumarate <=> Succinate. Reaction R02164 (sdhA, sdhB, sdhC, sdhD, frdA, frdB, frdC, frdD), as in step 8 of reaction sequence 3.
Step 7: Succinate <=> Succinyl-CoA. Reaction R00405 (sucD, sucC), as in step 7 of reaction sequence 3.
Step 8: Succinyl-CoA <=> 2-Oxoglutarate. Reaction R01197. No gene is listed for this step.
Step 9: 2-Oxoglutarate <=> Isocitrate. Reaction R00267 (icd), as in step 3 of reaction sequence 3.
Step 10: Isocitrate => cis-Aconitate. Reaction R01900 (acnB, acnA), as in step 2 of reaction sequence 3.
Step 11: cis-Aconitate => Citrate. Reaction R01325 (acnB, acnA), as in step 2 of reaction sequence 3.
Step 12: Citrate => (3S)-Citryl-CoA. Reaction R01322. No gene is listed for this step.
Step 13: (3S)-Citryl-CoA => Oxaloacetate + Acetyl-CoA. Reaction R00354. No gene is listed for this step.

Further reactions
Acetyl-CoA => Malonyl-CoA. ATP + Acetyl-CoA + HCO3- <=> ADP + Orthophosphate + Malonyl-CoA (R00742, EC 6.4.1.2). Catalysed by acetyl-CoA carboxylase, biotin carboxylase subunit: accC (ECUMN_3730); acetyl-CoA carboxylase carboxyl transferase subunit alpha: accA (ECUMN_0182); acetyl-CoA carboxylase carboxyl transferase subunit beta: accD (ECUMN_2656); acetyl-CoA carboxylase biotin carboxyl carrier protein: accB (ECUMN_3729).
3-Hydroxypropionyl-CoA => Propenoyl-CoA. 3-Hydroxypropionyl-CoA <=> Propenoyl-CoA + H2O (R03045, EC 4.2.1.17). Catalysed by 3-hydroxyacyl-CoA dehydrogenase / enoyl-CoA hydratase / 3-hydroxybutyryl-CoA epimerase: yfcX (ECUMN_2680); 3-hydroxyacyl-CoA dehydrogenase / enoyl-CoA hydratase / 3-hydroxybutyryl-CoA epimerase / enoyl-CoA isomerase: fadB (ECUMN_4370).
(R)-Methylmalonyl-CoA <=> Succinyl-CoA (R00833, EC 5.4.99.2). Catalysed by methylmalonyl-CoA mutase: yliK (ECUMN_3261).
Crotonoyl-CoA <=> (S)-3-Hydroxybutanoyl-CoA. (S)-3-Hydroxybutanoyl-CoA <=> Crotonoyl-CoA + H2O (R03026, EC 4.2.1.17). Catalysed by 3-hydroxyacyl-CoA dehydrogenase / enoyl-CoA hydratase / 3-hydroxybutyryl-CoA epimerase: yfcX; 3-hydroxyacyl-CoA dehydrogenase / enoyl-CoA hydratase / 3-hydroxybutyryl-CoA epimerase / enoyl-CoA isomerase: fadB.
(S)-3-Hydroxybutanoyl-CoA <=> Acetoacetyl-CoA. (S)-3-Hydroxybutanoyl-CoA + NAD+ <=> Acetoacetyl-CoA + NADH + H+ (R01975, EC 1.1.1.35). Catalysed by 3-hydroxyacyl-CoA dehydrogenase / enoyl-CoA hydratase / 3-hydroxybutyryl-CoA epimerase: yfcX; 3-hydroxyacyl-CoA dehydrogenase / enoyl-CoA hydratase / 3-hydroxybutyryl-CoA epimerase / enoyl-CoA isomerase: fadB.
Acetoacetyl-CoA <=> Acetyl-CoA. 2 Acetyl-CoA <=> CoA + Acetoacetyl-CoA (R00238, EC 2.3.1.9). Catalysed by acetyl-CoA C-acetyltransferase: atoB (ECUMN_2562), yqeF (ECUMN_3172).
Hydrogen peroxide => Oxygen. 2 Hydrogen peroxide <=> Oxygen + 2 H2O (R00009, EC 1.11.1.6). Catalysed by catalase: katE (ECUMN_2021).
Glycine => L-Serine. 5,10-Methylenetetrahydrofolate + Glycine + H2O <=> Tetrahydrofolate + L-Serine (R00945, EC 2.1.2.1). Catalysed by glycine hydroxymethyltransferase: glyA (ECUMN_2871).
(S)-Malate <=> Pyruvate. (S)-Malate + NAD+ <=> Pyruvate + CO2 + NADH + H+ (R00214, EC 1.1.1.38). Catalysed by malate dehydrogenase (oxaloacetate-decarboxylating): sfcA (ECUMN_1734).
Acetate => Acetyl-CoA. ATP + Acetate + CoA <=> AMP + Diphosphate + Acetyl-CoA (R00235, EC 6.2.1.1). Catalysed by acetyl-CoA synthetase: acs (ECUMN_4605).
CO2 => Formate. CO2 + Hydrogen <=> Formate (R12754, EC 1.17.98.5). Catalysed by formate dehydrogenase (hydrogenase) / hydrogen-dependent carbon dioxide reductase: fdhF (ECUMN_4615).
10-Formyltetrahydrofolate => 5,10-Methenyltetrahydrofolate. 5,10-Methenyltetrahydrofolate + H2O <=> 10-Formyltetrahydrofolate + H+ (R01655, EC 3.5.4.9). Catalysed by methylenetetrahydrofolate dehydrogenase (NADP+) / methenyltetrahydrofolate cyclohydrolase: folD (ECUMN_0569).
5,10-Methenyltetrahydrofolate => 5,10-Methylenetetrahydrofolate. 5,10-Methylenetetrahydrofolate + NADP+ <=> 5,10-Methenyltetrahydrofolate + NADPH (R01220, EC 1.5.1.5). Catalysed by methylenetetrahydrofolate dehydrogenase (NADP+) / methenyltetrahydrofolate cyclohydrolase: folD.
5,10-Methylenetetrahydrofolate => 5-Methyltetrahydrofolate. 5-Methyltetrahydrofolate + NAD+ <=> 5,10-Methylenetetrahydrofolate + NADH + H+ (R07168, EC 1.5.1.54). Catalysed by methylenetetrahydrofolate reductase (NADH): metF (ECUMN_4473).
2-Dehydro-3-deoxy-D-gluconate => 2-Dehydro-3-deoxy-6-phospho-D-gluconate. ATP + 2-Dehydro-3-deoxy-D-gluconate <=> ADP + 2-Dehydro-3-deoxy-6-phospho-D-gluconate (R01541, EC 2.7.1.45). Catalysed by 2-dehydro-3-deoxygluconokinase: kdgK (ECUMN_4028).
Oxaloacetate => Phosphoenolpyruvate. ATP + Oxaloacetate <=> ADP + Phosphoenolpyruvate + CO2 (R00341, EC 4.1.1.49). Catalysed by phosphoenolpyruvate carboxykinase (ATP): pck (ECUMN_3862).
(S)-Malate <=> Pyruvate + CO2. (S)-Malate + NADP+ <=> Pyruvate + CO2 + NADPH + H+ (R00216, EC 1.1.1.40). Catalysed by malate dehydrogenase (oxaloacetate-decarboxylating)(NADP+): maeB (ECUMN_2775).
D-Ribose 5-phosphate <=> 5-Phospho-alpha-D-ribose 1-diphosphate. ATP + D-Ribose 5-phosphate <=> AMP + 5-Phospho-alpha-D-ribose 1-diphosphate (R01049, EC 2.7.6.1). Catalysed by ribose-phosphate pyrophosphokinase: prsA (ECUMN_1504).
L-Glutamate => L-threo-3-Methylaspartate. L-threo-3-Methylaspartate <=> L-Glutamate (R00262, EC 5.4.99.1). Catalysed by methylaspartate mutase sigma subunit: ECUMN_0817; methylaspartate mutase epsilon subunit: ECUMN_0815.
L-threo-3-Methylaspartate => Mesaconate. L-threo-3-Methylaspartate <=> Mesaconate + Ammonia (R03696, EC 4.3.1.2). Catalysed by methylaspartate ammonia-lyase: ECUMN_0814.
Succinate semialdehyde <=> 4-Hydroxybutanoic acid. 4-Hydroxybutanoic acid + NAD+ <=> Succinate semialdehyde + NADH + H+ (R01644, EC 1.1.1.61). Catalysed by 4-hydroxybutyrate dehydrogenase / sulfolactaldehyde 3-reductase: yihU (ECUMN_4409).
2-Oxoglutarate => Succinyl-CoA. 2-Oxoglutarate + CoA + NAD+ <=> Succinyl-CoA + CO2 + NADH + H+ (R08549, EC 1.2.1.105). Catalysed by 2-oxoglutarate dehydrogenase E1 component: sucA; dihydrolipoyl dehydrogenase: lpd; 2-oxoglutarate dehydrogenase E2 component (dihydrolipoamide succinyltransferase): sucB.
alpha-D-Glucose 6-phosphate <=> beta-D-Fructose 6-phosphate (R02740, EC 5.3.1.9). Catalysed by glucose-6-phosphate isomerase: pgi; glucose-6-phosphate isomerase, archaeal: ECUMN_2965.
L-Serine => Ammonia + Pyruvate. L-Serine <=> Pyruvate + Ammonia (R00220, EC 4.3.1.17, 4.3.1.19). Catalysed by L-serine dehydratase: sdaA (ECUMN_2106), sdaB (ECUMN_3126), tdcG (ECUMN_3596); threonine dehydratase: tdcB (ECUMN_3601), ilvA (ECUMN_4298).
Ammonia => Carbamoyl phosphate. ATP + Ammonia + HCO3- <=> ADP + Carbamoyl phosphate + H2O (R00150, EC 2.7.2.2). Catalysed by carbamate kinase: yahI (ECUMN_0361), ybcF (ECUMN_0561), yqeA (ECUMN_3217).
Formate => CO2. Formate + NAD+ <=> H+ + CO2 + NADH (R00519, EC 1.17.1.9). Catalysed by formate dehydrogenase major subunit: fdoG (ECUMN_4424); formate dehydrogenase iron-sulfur subunit: fdoH (ECUMN_4423); formate dehydrogenase subunit gamma: fdoI (ECUMN_4422).
D-Gluconic acid => 6-Phospho-D-gluconate. ATP + D-Gluconic acid <=> ADP + 6-Phospho-D-gluconate (R01737, EC 2.7.1.12). Catalysed by gluconokinase: gntK (ECUMN_3900), idnK (ECUMN_4800).
Formaldehyde => Formate. S-Formylglutathione + H2O <=> Formate + Glutathione (R00527, EC 3.1.2.12). Catalysed by S-formylglutathione hydrolase: frmB (ECUMN_0398), frmC (ECUMN_2489).
Formaldehyde => Formate. S-(Hydroxymethyl)glutathione + NAD+ <=> S-Formylglutathione + NADH + H+ (R06983, EC 1.1.1.284). Catalysed by S-(hydroxymethyl)glutathione dehydrogenase / alcohol dehydrogenase: frmA (ECUMN_0399).

The pathway described above: Carbon metabolism - Escherichia coli O17:K52:H18 UMN026 (ExPEC)
KEGG pathway eum01200
Class: Pathway map

Modules complete in this genome
Serine biosynthesis, glycerate-3P => serine (M00020)
Cysteine biosynthesis, serine => cysteine (M00021)
Formaldehyde assimilation, ribulose monophosphate pathway (M00345)
Citrate cycle, first carbon oxidation, oxaloacetate => 2-oxoglutarate (M00010)
Citrate cycle, second carbon oxidation, 2-oxoglutarate => oxaloacetate (M00011)
Glyoxylate cycle (M00012)
Glycolysis, core module involving three-carbon compounds (M00002)
Pentose phosphate pathway (Pentose phosphate cycle) (M00004)
PRPP biosynthesis, ribose-5P => PRPP (M00005)
Pentose phosphate pathway, oxidative phase, glucose-6P => ribulose-5P (M00006)
Glycolysis (Embden-Meyerhof pathway), glucose => pyruvate (M00001)
Pentose phosphate pathway, non-oxidative phase, fructose-6P => ribose-5P (M00007)
Entner-Doudoroff pathway, glucose-6P => glyceraldehyde-3P + pyruvate (M00008)
Citrate cycle (TCA cycle, Krebs cycle) (M00009)
Glycine cleavage system (M00621)
Phosphate acetyltransferase-acetate kinase pathway, acetyl-CoA => acetate (M00579)
Pentose phosphate pathway, archaea, fructose-6P => ribose-5P (M00580)
CAM (Crassulacean acid metabolism), dark (M00168)
Pyruvate oxidation, pyruvate => acetyl-CoA (M00307)
Methylcitrate cycle (M00982)
